Cofactor and Prosthetic Group Biosynthesis in Wolbachia endosymbiont of Onchocerca ochengi wOo
Subsystem of EMBL GEMs Wolbachia endosymbiont of Onchocerca ochengi wOo, a genome-scale metabolic model of Wolbachia endosymbiont of Onchocerca ochengi wOo. It holds 63 reactions and 36 genes.
The model file names no subsystems; reactions are grouped by the subsystem or pathway that their identifiers have in BiGG, VMH, KEGG or MetaCyc, so a group may be only a fragment of its pathway.

reaction | equation | compartment | EC | gene rule | PMID
4HTHRK: 4-Hydroxy-L-threonine kinase | 4-Hydroxy-L-threonine + ATP -> ADP + H+ + O-Phospho-4-hydroxy-L-threonine | cytosol | 2.7.1 | - | -
OHPBAT: O-Phospho-4-hydroxy-L-threonine:2-oxoglutarate aminotransferase | L-Glutamate + 2-Oxo-3-hydroxy-4-phosphobutanoate <-> 2-Oxoglutarate + O-Phospho-4-hydroxy-L-threonine | cytosol | 2.6.1.52 | - | -
BTS3r: Biotin synthase | Dethiobiotin + 2 Sulfur <-> Biotin + Hydrogen sulfide | cytosol | 2.8.1.6 | - | -
DMPPS: 1-hydroxy-2-methyl-2-(E)-butenyl 4-diphosphate reductase (dmpp) | H+ + 1-hydroxy-2-methyl-2-(E)-butenyl 4-diphosphate + Nicotinamide adenine dinucleotide - reduced -> Dimethylallyl diphosphate + H2O + Nicotinamide adenine dinucleotide | cytosol | 1.17.1.2 | WP_014868876.1 | -
DMATT: Dimethylallyltranstransferase | Dimethylallyl diphosphate + Isopentenyl diphosphate -> Geranyl diphosphate + Diphosphate | cytosol | 2.5.1.1 | WP_014868833.1 or WP_014868947.1 | -
GRTT: Geranyltranstransferase | Geranyl diphosphate + Isopentenyl diphosphate -> Farnesyl diphosphate + Diphosphate | cytosol | 2.5.1.10 | WP_014868833.1 or WP_014868947.1 | -
HEMEOS: Heme O synthase | Farnesyl diphosphate + H2O + Protoheme -> Heme O + Diphosphate | cytosol | 2.5.1.- | WP_014868997.1 | -
OCTDPS: Octaprenyl pyrophosphate synthase | Farnesyl diphosphate + 5 Isopentenyl diphosphate -> All-trans-Octaprenyl diphosphate + 5 Diphosphate | cytosol | 2.5.1.90 | WP_014868833.1 | -
DHNAOT: 1,4-dihydroxy-2-naphthoate octaprenyltransferase | 1,4-Dihydroxy-2-naphthoate + All-trans-Octaprenyl diphosphate -> 2-Demethylmenaquinone 8 + CO2 + H+ + Diphosphate | cytosol | - | - | -
HBZOPT: Hydroxybenzoate octaprenyltransferase | 4-Hydroxybenzoate + All-trans-Octaprenyl diphosphate -> 3-Octaprenyl-4-hydroxybenzoate + Diphosphate | cytosol | 2.5.1.39 | WP_014869157.1 | -
OPHBDC: Octaprenyl-hydroxybenzoate decarboxylase | 3-Octaprenyl-4-hydroxybenzoate + H+ -> 2-Octaprenylphenol + CO2 | cytosol | 4.1.1.98 | WP_014868842.1 or WP_014869245.1 or (WP_014868842.1 and WP_014869245.1) | -
OPHHX: 2-Octaprenylphenol hydroxylase | 2-Octaprenylphenol + 0.5 O2 -> 2-Octaprenyl-6-hydroxyphenol | cytosol | - | WP_014869046.1 | -
UDCPDPS: Undecaprenyl diphosphate synthase | Farnesyl diphosphate + 8 Isopentenyl diphosphate -> 8 Diphosphate + Undecaprenyl diphosphate | cytosol | 2.5.1, 2.5.1.31, 2.5.1. | WP_014869260.1 | -
E4PD: Erythrose 4-phosphate dehydrogenase | D-Erythrose 4-phosphate + H2O + Nicotinamide adenine dinucleotide <-> 4-Phospho-D-erythronate + 2 H+ + Nicotinamide adenine dinucleotide - reduced | cytosol | 1.2.1.72 | WP_014869001.1 | -
PERD: Erythronate 4-phosphate (4per) dehydrogenase | 4-Phospho-D-erythronate + Nicotinamide adenine dinucleotide <-> H+ + Nicotinamide adenine dinucleotide - reduced + 2-Oxo-3-hydroxy-4-phosphobutanoate | cytosol | 1.1.1.290 | - | -
FLVR: Flavin reductase | H+ + Nicotinamide adenine dinucleotide phosphate - reduced + Riboflavin -> Nicotinamide adenine dinucleotide phosphate + Reduced riboflavin | cytosol | 1.5.1.41 | WP_014869221.1 | -
GTHOr: Glutathione oxidoreductase | Oxidized glutathione + H+ + Nicotinamide adenine dinucleotide phosphate - reduced <-> 2 Reduced glutathione + Nicotinamide adenine dinucleotide phosphate | cytosol | 1.8.1.7 | - | -
GTPCI: GTP cyclohydrolase I | GTP + H2O -> 2-Amino-4-hydroxy-6-(erythro-1,2,3-trihydroxypropyl)dihydropteridine triphosphate + Formate + H+ | cytosol | 3.5.4.16 | - | -
DNTPPA: Dihydroneopterin triphosphate pyrophosphatase | 2-Amino-4-hydroxy-6-(erythro-1,2,3-trihydroxypropyl)dihydropteridine triphosphate + H2O -> Dihydroneopterin monophosphate + H+ + Diphosphate | cytosol | 3.6.1.67 | WP_014869116.1 | -
DNMPPA: Dihydroneopterin monophosphate dephosphorylase | Dihydroneopterin monophosphate + H2O -> Dihydroneopterin + Phosphate | cytosol | 3.6.1.- | WP_014869116.1 | -
DHNPA2r: Dihydroneopterin aldolase reversible | Dihydroneopterin <-> 6-hydroxymethyl dihydropterin + Glycolaldehyde | cytosol | 4.1.2.25 | WP_014868724.1 or WP_014869068.1 | -
HPPK2: 6-hydroxymethyl-dihydropterin pyrophosphokinase | 6-hydroxymethyl dihydropterin + ATP -> 6-hydroxymethyl-dihydropterin pyrophosphate + AMP + H+ | cytosol | 2.7.6.3 | - | -
DHPS2: Dihydropteroate synthase | 4-Aminobenzoate + 6-hydroxymethyl-dihydropterin pyrophosphate -> Dihydropteroate + Diphosphate | cytosol | 2.5.1.15 | WP_014869067.1 | -
DHFS: Dihydrofolate synthase | ATP + Dihydropteroate + L-Glutamate -> ADP + 7,8-Dihydrofolate + H+ + Phosphate | cytosol | 6.3.2.17 | WP_014869112.1 | -
DHFR: Dihydrofolate reductase | 7,8-Dihydrofolate + H+ + Nicotinamide adenine dinucleotide phosphate - reduced <-> Nicotinamide adenine dinucleotide phosphate + 5,6,7,8-Tetrahydrofolate | cytosol | 1.5.1.3 | WP_014869066.1 | -
IPDPS: 1-hydroxy-2-methyl-2-(E)-butenyl 4-diphosphate reductase (ipdp) | H+ + 1-hydroxy-2-methyl-2-(E)-butenyl 4-diphosphate + Nicotinamide adenine dinucleotide - reduced -> H2O + Isopentenyl diphosphate + Nicotinamide adenine dinucleotide | cytosol | 1.17.1.2 | WP_014868876.1 | -
LIPOCT: Lipoyl(octanoyl) transferase | H+ + Octanoyl-ACP (n-C8:0ACP) -> Acyl carrier protein + Octanoate (protein bound) | cytosol | - | WP_014868908.1 | -
LIPOS: Lipoate synthase | [4Fe-4S] iron-sulfur cluster + 2 S-Adenosyl-L-methionine + H+ + Nicotinamide adenine dinucleotide + Octanoate (protein bound) -> [2Fe-2S] iron-sulfur cluster + 2 5'-Deoxyadenosine + 2 Fe2+ + Lipoate (protein bound) + 2 L-Methionine + Nicotinamide adenine dinucleotide - reduced | cytosol | - | WP_014869076.1 | -
BTS5: Biotin synthase | [2Fe-2S] iron-sulfur cluster + S-Adenosyl-L-methionine + Dethiobiotin -> [2Fe-1S] desulfurated iron-sulfur cluster + Biotin + 5'-Deoxyadenosine + H+ + L-Methionine | cytosol | - | - | -
I2FE2SR: ISC [2Fe-2S] regeneration | [2Fe-1S] desulfurated iron-sulfur cluster + IscS with bound sulfur + IscU scaffold protein -> 4 H+ + IscS sulfur acceptor protein + IscU with bound [2Fe-2S] cluster | cytosol | - | WP_014868836.1 and WP_044135426.1 | -
ICYSDS: ISC Cysteine desulfuration | L-Cysteine + IscS sulfur acceptor protein -> L-Alanine + IscS with bound sulfur | cytosol | - | WP_044135426.1 or WP_044135499.1 | -
I2FE2SS2: ISC [2Fe-2S] Synthesis II | Flavin adenine dinucleotide reduced + 2 Fe2+ + 2 IscS with bound sulfur + IscU with bound [2Fe-2S] cluster -> Flavin adenine dinucleotide oxidized + 6 H+ + 2 IscS sulfur acceptor protein + IscU with two bound [2Fe-2S] clusters | cytosol | - | - | -
I4FE4SR: ISC [4Fe-4S] Reduction | Flavin adenine dinucleotide reduced + 2 H+ + IscU with two bound [2Fe-2S] clusters -> Flavin adenine dinucleotide oxidized + IscU with bound [4Fe-4S] cluster | cytosol | - | WP_014868836.1 | -
I4FE4ST: ISC [4Fe-4S] Transfer | 4 H+ + IscU with bound [4Fe-4S] cluster -> [4Fe-4S] iron-sulfur cluster + IscU scaffold protein | cytosol | - | WP_014868836.1 and WP_044135472.1 | -
I2FE2ST: ISC [2Fe-2S] Transfer | 4 H+ + IscU with bound [2Fe-2S] cluster -> [2Fe-2S] iron-sulfur cluster + IscU scaffold protein | cytosol | - | WP_014868836.1 and WP_044135472.1 | -
5DOAN: 5'-deoxyadenosine nuclosidase | 5'-Deoxyadenosine + H2O -> 5'-deoxyribose + Adenine | cytosol | - | - | -
FCLT: Ferrochelatase | Fe2+ + Protoporphyrin -> 2 H+ + Protoheme | cytosol | 4.99.1.1 | WP_014869042.1 | -
NADDP: NAD diphosphatase | H2O + Nicotinamide adenine dinucleotide -> AMP + 2 H+ + NMN | cytosol | 3.6.1.9 | WP_014869069.1 | -
NMNAT: Nicotinamide-nucleotide adenylyltransferase | ATP + H+ + NMN -> Nicotinamide adenine dinucleotide + Diphosphate | cytosol | 2.7.7.18 | - | -
NADK: NAD kinase | ATP + Nicotinamide adenine dinucleotide -> ADP + H+ + Nicotinamide adenine dinucleotide phosphate | cytosol | 2.7.1.23 | WP_014868898.1 | -
NPHS: Naphthoate synthase | O-Succinylbenzoyl-CoA -> Coenzyme A + 1,4-Dihydroxy-2-naphthoate | cytosol | 4.1.3.36 | - | -
PYDXNK: Pyridoxine kinase | ATP + Pyridoxine -> ADP + H+ + Pyridoxine 5'-phosphate | cytosol | 2.7.1.35 | - | -
PDX5POi: Pyridoxine 5'-phosphate oxidase | O2 + Pyridoxine 5'-phosphate -> Hydrogen peroxide + Pyridoxal 5'-phosphate | cytosol | 1.4.3.5 | WP_014868800.1 | -
ALATA_D2: D-alanine transaminase | D-Alanine + Pyridoxal 5'-phosphate -> Pyridoxamine 5'-phosphate + Pyruvate | cytosol | - | - | -
PYAM5PO: Pyridoxamine 5'-phosphate oxidase | H2O + O2 + Pyridoxamine 5'-phosphate -> Hydrogen peroxide + Ammonium + Pyridoxal 5'-phosphate | cytosol | 1.4.3.5 | WP_014868800.1 | -
DXPS: 1-deoxy-D-xylulose 5-phosphate synthase | Glyceraldehyde 3-phosphate + H+ + Pyruvate -> CO2 + 1-deoxy-D-xylulose 5-phosphate | cytosol | 2.2.1.7 | - | -
DXPRIi: 1-deoxy-D-xylulose reductoisomerase | 1-deoxy-D-xylulose 5-phosphate + H+ + Nicotinamide adenine dinucleotide phosphate - reduced -> 2-C-methyl-D-erythritol 4-phosphate + Nicotinamide adenine dinucleotide phosphate | cytosol | 1.1.1.267 | - | -
MEPCT: 2-C-methyl-D-erythritol 4-phosphate cytidylyltransferase | 2-C-methyl-D-erythritol 4-phosphate + CTP + H+ -> 4-(cytidine 5'-diphospho)-2-C-methyl-D-erythritol + Diphosphate | cytosol | 2.7.7.60 | - | -
CDPMEK: 4-(cytidine 5'-diphospho)-2-C-methyl-D-erythritol kinase | 4-(cytidine 5'-diphospho)-2-C-methyl-D-erythritol + ATP -> 2-phospho-4-(cytidine 5'-diphospho)-2-C-methyl-D-erythritol + ADP + H+ | cytosol | 2.7.1.148 | WP_014869191.1 | -
MECDPS: 2-C-methyl-D-erythritol 2,4-cyclodiphosphate synthase | 2-phospho-4-(cytidine 5'-diphospho)-2-C-methyl-D-erythritol -> 2-C-methyl-D-erythritol 2,4-cyclodiphosphate + CMP | cytosol | 4.6.1.12 | - | -
RBFK: Riboflavin kinase | ATP + Riboflavin -> ADP + FMN + H+ | cytosol | 2.7.1.26 | - | -
FMNAT: FMN adenylyltransferase | ATP + FMN + H+ -> Flavin adenine dinucleotide oxidized + Diphosphate | cytosol | 2.7.7.2 | - | -
TMK: Thiamine kinase | ATP + Thiamin -> ADP + H+ + Thiamin monophosphate | cytosol | 2.7.1.89 | - | -
TMPK: Thiamine-phosphate kinase | ATP + Thiamin monophosphate -> ADP + Thiamine diphosphate | cytosol | 2.7.4.16 | - | -
CPPPGO: Coproporphyrinogen oxidase (O2 required) | Coproporphyrinogen III + 2 H+ + O2 -> 2 CO2 + 2 H2O + Protoporphyrinogen IX | cytosol | 1.3.3.3 | WP_014869009.1 | -
PPPGO: Protoporphyrinogen oxidase (aerobic) | 1.5 O2 + Protoporphyrinogen IX -> 3 H2O + Protoporphyrin | cytosol | 1.3.3.4 | WP_014869082.1 or WP_014869184.1 | -
G1SAT: Glutamate-1-semialdehyde aminotransferase | L-Glutamate 1-semialdehyde <-> 5-Amino-4-oxopentanoate | cytosol | 5.4.3.8 | - | -
PPBNGS: Porphobilinogen synthase | 2 5-Amino-4-oxopentanoate -> H+ + 2 H2O + Porphobilinogen | cytosol | 4.2.1.24 | WP_014869164.1 | -
HMBS: Hydroxymethylbilane synthase | H2O + 4 Porphobilinogen -> Hydroxymethylbilane + 4 Ammonium | cytosol | 4.3.1.8 | WP_014869049.1 | -
UPP3S: Uroporphyrinogen-III synthase | Hydroxymethylbilane -> H2O + Uroporphyrinogen III | cytosol | 4.2.1.75 | - | -
UPPDC1: Uroporphyrinogen decarboxylase (uroporphyrinogen III) | 4 H+ + Uroporphyrinogen III -> 4 CO2 + Coproporphyrinogen III | cytosol | 4.1.1.37 | WP_014868918.1 | -
GLUTRR: Glutamyl-tRNA reductase | L-Glutamyl-tRNA(Glu) + H+ + Nicotinamide adenine dinucleotide phosphate - reduced -> L-Glutamate 1-semialdehyde + Nicotinamide adenine dinucleotide phosphate + TRNA (Glu) | cytosol | 1.2.1.70 | - | -
GLUTRS: Glutamyl-tRNA synthetase | ATP + L-Glutamate + TRNA (Glu) -> AMP + L-Glutamyl-tRNA(Glu) + Diphosphate | cytosol | 6.1.1.24 | WP_014868709.1 or WP_014868960.1 | -